# Lipopolysaccharide biosynthesis - Aquimarina sp. ERC-38
KEGG pathway aqe00540
Organism: Aquimarina sp. ERC-38 (Prokaryotes > Bacteria > Bacteroidota > Aquimarina)
Derived from the reference map by orthology, which does not show that the pathway is active here.
Class: Metabolism > Glycan biosynthesis and metabolism

KDO2-lipid A biosynthesis, Raetz pathway, LpxL-LpxM type (module M00060, partly present)
1) UDP-N-acetyl-alpha-D-glucosamine => UDP-3-O-(3-hydroxytetradecanoyl)-N-acetylglucosamine. (3R)-3-Hydroxytetradecanoyl-[acyl-carrier protein] + UDP-N-acetyl-alpha-D-glucosamine <=> Acyl-carrier protein + UDP-3-O-(3-hydroxytetradecanoyl)-N-acetylglucosamine (R04567, EC 2.3.1.129). Catalysed by UDP-N-acetylglucosamine acyltransferase: lpxA (NBT05_11085).
2) UDP-3-O-(3-hydroxytetradecanoyl)-N-acetylglucosamine => UDP-3-O-(3-hydroxytetradecanoyl)-D-glucosamine. UDP-3-O-(3-hydroxytetradecanoyl)-N-acetylglucosamine + H2O <=> UDP-3-O-(3-hydroxytetradecanoyl)-D-glucosamine + Acetate (R04587, EC 3.5.1.108). Catalysed by UDP-3-O-[3-hydroxymyristoyl] N-acetylglucosamine deacetylase / 3-hydroxyacyl-[acyl-carrier-protein] dehydratase: NBT05_11080.
3) UDP-3-O-(3-hydroxytetradecanoyl)-D-glucosamine => UDP-2,3-bis(3-hydroxytetradecanoyl)glucosamine. UDP-3-O-(3-hydroxytetradecanoyl)-D-glucosamine + (3R)-3-Hydroxytetradecanoyl-[acyl-carrier protein] <=> UDP-2,3-bis(3-hydroxytetradecanoyl)glucosamine + Acyl-carrier protein (R04550, EC 2.3.1.191). Catalysed by UDP-3-O-[3-hydroxymyristoyl] glucosamine N-acyltransferase: lpxD (NBT05_11075), NBT05_11095.
4) UDP-2,3-bis(3-hydroxytetradecanoyl)glucosamine => Lipid X. UDP-2,3-bis(3-hydroxytetradecanoyl)glucosamine + H2O <=> UMP + Lipid X (R04549, EC 3.6.1.54). Catalysed by UDP-2,3-diacylglucosamine hydrolase: NBT05_04470.
5) UDP-2,3-bis(3-hydroxytetradecanoyl)glucosamine + Lipid X => Lipid A disaccharide. UDP-2,3-bis(3-hydroxytetradecanoyl)glucosamine + Lipid X <=> UDP + Lipid A disaccharide (R04606, EC 2.4.1.182). Catalysed by lipid-A-disaccharide synthase: lpxB (NBT05_02150).
6) Lipid A disaccharide => 2,3,2'3'-Tetrakis(3-hydroxytetradecanoyl)-D-glucosaminyl-1,6-beta-D-glucosamine 1,4'-bisphosphate. ATP + Lipid A disaccharide <=> ADP + 2,3,2'3'-Tetrakis(3-hydroxytetradecanoyl)-D-glucosaminyl-1,6-beta-D-glucosamine 1,4'-bisphosphate (R04657, EC 2.7.1.130). Catalysed by tetraacyldisaccharide 4'-kinase: lpxK (NBT05_16755).
7) 2,3,2'3'-Tetrakis(3-hydroxytetradecanoyl)-D-glucosaminyl-1,6-beta-D-glucosamine 1,4'-bisphosphate => 3-Deoxy-D-manno-octulosonyl-lipid IV(A). 2,3,2'3'-Tetrakis(3-hydroxytetradecanoyl)-D-glucosaminyl-1,6-beta-D-glucosamine 1,4'-bisphosphate + CMP-3-deoxy-D-manno-octulosonate <=> 3-Deoxy-D-manno-octulosonyl-lipid IV(A) + CMP (R04658, EC 2.4.99.12). Catalysed by 3-deoxy-D-manno-octulosonic-acid transferase: NBT05_00715.
8) 3-Deoxy-D-manno-octulosonyl-lipid IV(A) => KDO2-lipid IVA. 3-Deoxy-D-manno-octulosonyl-lipid IV(A) + CMP-3-deoxy-D-manno-octulosonate <=> KDO2-lipid IVA + CMP (R05074, EC 2.4.99.13). Catalysed by 3-deoxy-D-manno-octulosonic-acid transferase: NBT05_00715.
9) KDO2-lipid IVA => Lauroyl-KDO2-lipid IV(A). Dodecanoyl-[acyl-carrier protein] + KDO2-lipid IVA <=> Lauroyl-KDO2-lipid IV(A) + Acyl-carrier protein (R05146, EC 2.3.1.241). Catalysed by Kdo2-lipid IVA lauroyltransferase/acyltransferase: NBT05_12975.
10) Lauroyl-KDO2-lipid IV(A) => KDO2-lipid A. Reaction R05075. No gene is listed for this step.

Further reactions
- Octadecanoyl-[acyl-carrier protein] + H. pylori KDO2-lipid IVA <=> Stearoyl-KDO2-lipid IVA + Acyl-carrier protein (R12193, EC 2.3.1.-). Catalysed by Kdo2-lipid IVA lauroyltransferase/acyltransferase: NBT05_12975.
- 3-Deoxy-D-manno-octulosonyl-lipid IV(A) + CMP-3-deoxy-D-manno-octulosonate <=> Di[3-deoxy-D-manno-octulosonyl]-lipid IV(A) + CMP (R06285, EC 2.4.99.13). Catalysed by 3-deoxy-D-manno-octulosonic-acid transferase: NBT05_00715.
